SRR9275015.asm1 (Gibbons-Lab/2021_microbiome_course_data): Cell Envelope Biosynthesis
Organism: an organism or community that the file does not name
48 reactions and 22 genes.
The model file names no subsystems; reactions are grouped by the subsystem or pathway that their identifiers have in BiGG, VMH, KEGG or MetaCyc, so a group may be only a fragment of its pathway.

reaction | equation | compartment | EC | gene rule | PMID
ALAALAr: D-alanine-D-alanine ligase (reversible) | 2 D-Alanine + ATP <=> ADP + D-Alanyl-D-alanine + H+ + Phosphate | cytosol | 6.3.2.4 | k141_39_43 | -
UGMDDS: UDP-N-acetylmuramoyl-L-alanyl-D-glutamyl-meso-2,6-diaminopimeloyl-D-alanyl-D-alanine synthetase | D-Alanyl-D-alanine + ATP + UDP-N-acetylmuramoyl-L-alanyl-D-gamma-glutamyl-meso-2,6-diaminopimelate => ADP + H+ + Phosphate + UDP-N-acetylmuramoyl-L-alanyl-D-glutamyl-meso-2,6-diaminopimeloyl-D-alanyl-D-alanine | cytosol | 6.3.2.10 | k141_52_132 | -
PAPPT3: Phospho-N-acetylmuramoyl-pentapeptide-transferase (meso-2,6-diaminopimelate) | Undecaprenyl phosphate + UDP-N-acetylmuramoyl-L-alanyl-D-glutamyl-meso-2,6-diaminopimeloyl-D-alanyl-D-alanine => Undecaprenyl-diphospho-N-acetylmuramoyl-L-alanyl-D-glutamyl-meso-2,6-diaminopimeloyl-D-alanyl-D-alanine + UMP | cytosol | 2.7.8.13 | k141_52_131 | -
UAGPT3: UDP-N-acetylglucosamine-N-acetylmuramyl-(pentapeptide)pyrophosphoryl-undecaprenol N-acetylglucosamine transferase | UDP-N-acetyl-D-glucosamine + Undecaprenyl-diphospho-N-acetylmuramoyl-L-alanyl-D-glutamyl-meso-2,6-diaminopimeloyl-D-alanyl-D-alanine => H+ + Undecaprenyl-diphospho-N-acetylmuramoyl-(N-acetylglucosamine)-L-ala-D-glu-meso-2,6-diaminopimeloyl-D-ala-D-ala + UDP | cytosol | 2.4.1.227 | k141_52_128 | -
FACOAL100t2pp: Fatty-acid-CoA ligase (decanoate transport via vectoral Co-A coupling) | ATP [cytosol] + CoA [cytosol] + Decanoate (n-C10:0) [periplasm] + H+ [periplasm] => AMP [cytosol] + Decanoyl-CoA (n-C10:0CoA) [cytosol] + H+ [cytosol] + Diphosphate [cytosol] | several | - | k141_27_50 or k141_74_77 | -
FACOAE100: Fatty-acid-CoA thioesterase (decanoate) | Decanoyl-CoA (n-C10:0CoA) + H2O => CoA + Decanoate (n-C10:0) + H+ | cytosol | 3.1.2.2 | k141_54_39 | -
FACOAL120t2pp: Fatty-acid-CoA ligase (dodecanoate transport via vectoral Co-A coupling) | ATP [cytosol] + CoA [cytosol] + Dodecanoate (n-C12:0) [periplasm] + H+ [periplasm] => AMP [cytosol] + Dodecanoyl-CoA (n-C12:0CoA) [cytosol] + H+ [cytosol] + Diphosphate [cytosol] | several | - | k141_27_50 or k141_74_77 | -
FACOAE120: Fatty-acid-CoA thioesterase (dodecanoate) | Dodecanoyl-CoA (n-C12:0CoA) + H2O => CoA + Dodecanoate (n-C12:0) + H+ | cytosol | 3.1.2.2 | k141_54_39 | -
AACPS7: Acyl-[acyl-carrier-protein] synthetase  (n-C12:0) | Acyl carrier protein + ATP + Dodecanoate (n-C12:0) => AMP + Dodecanoyl-ACP (n-C12:0ACP) + Diphosphate | cytosol | 6.2.1. | k141_27_50 | -
FA120ACPHi: Fatty-acyl-ACP hydrolase | Dodecanoyl-ACP (n-C12:0ACP) + H2O => Acyl carrier protein + Dodecanoate (n-C12:0) + H+ | cytosol | 3.1.2.21 | k141_68_7 | -
AACPS2: Acyl-[acyl-carrier-protein] synthetase  (n-C14:1) | Acyl carrier protein + ATP + Tetradecenoate (n-C14:1) => AMP + Diphosphate + Cis-tetradec-7-enoyl-[acyl-carrier protein] (n-C14:1) | cytosol | 6.2.1.20 | k141_27_50 | -
FA141ACPHi: Fatty-acyl-ACP hydrolase | H2O + Cis-tetradec-7-enoyl-[acyl-carrier protein] (n-C14:1) => Acyl carrier protein + H+ + Tetradecenoate (n-C14:1) | cytosol | 3.1.2.14 | k141_68_7 | -
AACPS4: Acyl-[acyl-carrier-protein] synthetase  (n-C16:1) | Acyl carrier protein + ATP + Hexadecenoate (n-C16:1) => AMP + Cis-hexadec-9-enoyl-[acyl-carrier protein] (n-C16:1) + Diphosphate | cytosol | - | k141_27_50 | -
FA161ACPHi: Fatty-acyl-ACP hydrolase | H2O + Cis-hexadec-9-enoyl-[acyl-carrier protein] (n-C16:1) => Acyl carrier protein + H+ + Hexadecenoate (n-C16:1) | cytosol | 3.1.2.14 | k141_68_7 | -
AACPS9: Acyl-[acyl-carrier-protein] synthetase  (n-C8:0) | Acyl carrier protein + ATP + Octanoate (n-C8:0) => AMP + Octanoyl-ACP (n-C8:0ACP) + Diphosphate | cytosol | 6.2.1. | k141_27_50 | -
FA80ACPHi: Fatty-acyl-ACP hydrolase | H2O + Octanoyl-ACP (n-C8:0ACP) => Acyl carrier protein + H+ + Octanoate (n-C8:0) | cytosol | 3.1.2.21 | - | -
FACOAL140t2pp: Fatty-acid-CoA ligase (tetradecanoate transport via vectoral Co-A coupling) | ATP [cytosol] + CoA [cytosol] + H+ [periplasm] + Tetradecanoate (n-C14:0) [periplasm] => AMP [cytosol] + H+ [cytosol] + Diphosphate [cytosol] + Tetradecanoyl-CoA (n-C14:0CoA) [cytosol] | several | - | k141_27_50 or k141_74_77 | -
FACOAE140: Fatty-acid-CoA thioesterase (tetradecanoate) | H2O + Tetradecanoyl-CoA (n-C14:0CoA) => CoA + H+ + Tetradecanoate (n-C14:0) | cytosol | 3.1.2.2 | k141_54_39 | -
FACOAL141t2pp: Fatty-acid-CoA ligase (tetradecenoate transport via vectoral Co-A coupling) | ATP [cytosol] + CoA [cytosol] + H+ [periplasm] + Tetradecenoate (n-C14:1) [periplasm] => AMP [cytosol] + H+ [cytosol] + Diphosphate [cytosol] + Tetradecenoyl-CoA (n-C14:1CoA) [cytosol] | several | - | k141_27_50 or k141_74_77 | -
FACOAE141: Fatty-acid-CoA thioesterase (tetradecenoate) | H2O + Tetradecenoyl-CoA (n-C14:1CoA) => CoA + H+ + Tetradecenoate (n-C14:1) | cytosol | - | k141_54_39 | -
FACOAL160t2pp: Fatty-acid-CoA ligase (hexadecanoate transport via vectoral Co-A coupling) | ATP [cytosol] + CoA [cytosol] + H+ [periplasm] + Hexadecanoate (n-C16:0) [periplasm] => AMP [cytosol] + H+ [cytosol] + Palmitoyl-CoA (n-C16:0CoA) [cytosol] + Diphosphate [cytosol] | several | - | k141_27_50 or k141_74_77 | -
FACOAE160: Fatty-acid-CoA thioesterase (hexadecanoate) | H2O + Palmitoyl-CoA (n-C16:0CoA) => CoA + H+ + Hexadecanoate (n-C16:0) | cytosol | 3.1.2.2, 3.1.2.22 | k141_54_39 | -
FACOAL161t2pp: Fatty-acid-CoA ligase (hexadecenoate transport via vectoral Co-A coupling) | ATP [cytosol] + CoA [cytosol] + H+ [periplasm] + Hexadecenoate (n-C16:1) [periplasm] => AMP [cytosol] + H+ [cytosol] + Hexadecenoyl-CoA (n-C16:1CoA) [cytosol] + Diphosphate [cytosol] | several | - | k141_27_50 or k141_74_77 | -
FACOAE161: Fatty-acid-CoA thioesterase (hexadecenoate) | H2O + Hexadecenoyl-CoA (n-C16:1CoA) => CoA + H+ + Hexadecenoate (n-C16:1) | cytosol | - | k141_54_39 | -
FACOAL180t2pp: Fatty-acid-CoA ligase (octadecanoate transport via vectoral Co-A coupling) | ATP [cytosol] + CoA [cytosol] + H+ [periplasm] + Octadecanoate (n-C18:0) [periplasm] => AMP [cytosol] + H+ [cytosol] + Diphosphate [cytosol] + Stearoyl-CoA (n-C18:0CoA) [cytosol] | several | - | k141_27_50 or k141_74_77 | -
FACOAE180: Fatty-acid-CoA thioesterase (octadecanoate) | H2O + Stearoyl-CoA (n-C18:0CoA) => CoA + H+ + Octadecanoate (n-C18:0) | cytosol | 3.1.2.2 | k141_54_39 | -
FACOAL181t2pp: Fatty-acid-CoA ligase (octadecenoate transport via vectoral Co-A coupling) | ATP [cytosol] + CoA [cytosol] + H+ [periplasm] + Octadecenoate (n-C18:1) [periplasm] => AMP [cytosol] + H+ [cytosol] + Octadecenoyl-CoA (n-C18:1CoA) [cytosol] + Diphosphate [cytosol] | several | - | k141_27_50 or k141_74_77 | -
FACOAE181: Fatty-acid-CoA thioesterase (octadecenoate) | H2O + Octadecenoyl-CoA (n-C18:1CoA) => CoA + H+ + Octadecenoate (n-C18:1) | cytosol | - | k141_54_39 | -
FACOAL60t2pp: Fatty-acid-CoA ligase (hexanoate transport via vectoral Co-A coupling) | ATP [cytosol] + CoA [cytosol] + H+ [periplasm] + Hexanoate (n-C6:0) [periplasm] => AMP [cytosol] + H+ [cytosol] + Hexanoyl-CoA (n-C6:0CoA) [cytosol] + Diphosphate [cytosol] | several | - | k141_27_50 or k141_74_77 | -
FACOAE60: Fatty-acid-CoA thioesterase (hexanoate) | H2O + Hexanoyl-CoA (n-C6:0CoA) => CoA + H+ + Hexanoate (n-C6:0) | cytosol | - | k141_54_39 | -
FACOAL80t2pp: Fatty-acid-CoA ligase (octanoate transport via vectoral Co-A coupling) | ATP [cytosol] + CoA [cytosol] + H+ [periplasm] + Octanoate (n-C8:0) [periplasm] => AMP [cytosol] + H+ [cytosol] + Octanoyl-CoA (n-C8:0CoA) [cytosol] + Diphosphate [cytosol] | several | - | k141_27_50 or k141_74_77 | -
FACOAE80: Fatty-acid-CoA thioesterase (octanoate) | H2O + Octanoyl-CoA (n-C8:0CoA) => CoA + H+ + Octanoate (n-C8:0) | cytosol | - | k141_54_39 | -
G1PACT: Glucosamine-1-phosphate N-acetyltransferase | Acetyl-CoA + D-Glucosamine 1-phosphate => N-Acetyl-D-glucosamine 1-phosphate + CoA + H+ | cytosol | 2.3.1.157, 2.3.1.4 | k141_23_10 | -
UAGDP: UDP-N-acetylglucosamine diphosphorylase | N-Acetyl-D-glucosamine 1-phosphate + H+ + UTP => Diphosphate + UDP-N-acetyl-D-glucosamine | cytosol | 2.7.7.23 | k141_23_10 | -
UAGCVT: UDP-N-acetylglucosamine 1-carboxyvinyltransferase | Phosphoenolpyruvate + UDP-N-acetyl-D-glucosamine => Phosphate + UDP-N-acetyl-3-O-(1-carboxyvinyl)-D-glucosamine | cytosol | 2.5.1.7 | k141_26_24 | -
UAPGR: UDP-N-acetylenolpyruvoylglucosamine reductase | H+ + NADPH + UDP-N-acetyl-3-O-(1-carboxyvinyl)-D-glucosamine => NADP+ + UDP-N-acetylmuramate | cytosol | 1.3.1.98 | k141_45_39 | -
UAMAS: UDP-N-acetylmuramoyl-L-alanine synthetase | L-Alanine + ATP + UDP-N-acetylmuramate => ADP + H+ + Phosphate + UDP-N-acetylmuramoyl-L-alanine | cytosol | 6.3.2.8 | k141_52_127 | -
UAMAGS: UDP-N-acetylmuramoyl-L-alanyl-D-glutamate synthetase | ATP + D-Glutamate + UDP-N-acetylmuramoyl-L-alanine => ADP + H+ + Phosphate + UDP-N-acetylmuramoyl-L-alanyl-D-glutamate | cytosol | 6.3.2.9 | k141_52_130 | -
UAAGDS: UDP-N-acetylmuramoyl-L-alanyl-D-glutamyl-meso-2,6-diaminopimelate synthetase | Meso-2,6-Diaminoheptanedioate + ATP + UDP-N-acetylmuramoyl-L-alanyl-D-glutamate => ADP + H+ + Phosphate + UDP-N-acetylmuramoyl-L-alanyl-D-gamma-glutamyl-meso-2,6-diaminopimelate | cytosol | 6.3.2.13 | k141_52_130 or k141_52_132 or k141_52_94 | -
GALUi: UTP-glucose-1-phosphate uridylyltransferase (irreversible) | D-Glucose 1-phosphate + H+ + UTP => Diphosphate + UDPglucose | cytosol | 2.7.7.64, 2.7.7.9 | k141_51_70 or k141_79_96 | -
GF6PTA: Glutamine-fructose-6-phosphate transaminase | D-Fructose 6-phosphate + L-Glutamine => D-Glucosamine 6-phosphate + L-Glutamate | cytosol | 2.6.1.16 | k141_41_57 | -
PGAMT: Phosphoglucosamine mutase | D-Glucosamine 1-phosphate <=> D-Glucosamine 6-phosphate | cytosol | 5.4.2.10 | k141_41_45 | -
GLUR: Glutamate racemase | D-Glutamate <=> L-Glutamate | cytosol | 5.1.1.3 | k141_62_43 | -
MAN1PT2: Mannose-1-phosphate guanylyltransferase (GDP) | GDP + H+ + D-Mannose 1-phosphate => GDP-D-mannose + Phosphate | cytosol | 2.7.7.22 | k141_51_70 or k141_74_69 | -
GDPMNH: GDP-mannose mannosyl hydrolase | GDP-D-mannose + H2O => GDP + H+ + D-Mannose | cytosol | - | - | -
MI1PP: Myo-inositol 1-phosphatase | H2O + 1D-myo-Inositol 1-phosphate => Myo-Inositol + Phosphate | cytosol | 3.1.3.25 | k141_62_146 | -
UDCPDP: Undecaprenyl-diphosphatase | H2O + Undecaprenyl diphosphate => H+ + Phosphate + Undecaprenyl phosphate | cytosol | - | k141_79_114 | -
UDCPDPex: Undecaprenyl-diphosphatase (periplasm) | H2O + Undecaprenyl diphosphate => H+ + Phosphate + Undecaprenyl phosphate | extracellular space | - | k141_79_114 | -

Genes: k141_27_50, k141_39_43, k141_68_7, k141_54_39, k141_74_77, k141_23_10, k141_51_70, k141_79_96, k141_41_57, k141_62_43, k141_74_69, k141_62_146, k141_52_131, k141_41_45, k141_52_130, k141_52_132, k141_52_94, k141_26_24, k141_52_128, k141_52_127, k141_45_39, k141_79_114